Riboflavin metabolism in Chlamydia trachomatis serovar E (strain E/150)
Subsystem of Path2Models BMID000000142286, a genome-scale metabolic model of Chlamydia trachomatis serovar E (strain E/150). It holds 10 reactions and 10 genes.
The model assigns no subsystems; reactions are grouped by the KEGG pathway of their KEGG reaction, so a group may be only a fragment of its pathway. Arrows are two-way because the pipeline did not curate directions.

1. ATP:FMN adenylyltransferase (MNXR55426_i), EC 2.7.7.2
   H(+) + ATP + flavin mononucleotide ⇌ diphosphate(3-) + FAD  (intracellular)
   Genes: E150_00490 or MetaCyc_GJU4_97_MONOMER

2. GTP 7,8-8,9-dihydrolase (diphosphate-forming) (MNXR2835_i), EC 3.5.4.25
   3 H2O + GTP ⇌ 2 H(+) + diphosphate(3-) + formate + 2,5-diamino-4-hydroxy-6-(5-phosphonatoribosylamino)pyrimidine(3-)  (intracellular)
   Genes: E150_03895 or MetaCyc_GJU4_772_MONOMER

3. 2,5-Diamino-6-hydroxy-4-(5-phosphoribosylamino)-pyrimidine 2-aminohydrolase (MNXR1583_i), EC 3.5.4.26
   H(+) + H2O + 2,5-diamino-4-hydroxy-6-(5-phosphonatoribosylamino)pyrimidine(3-) ⇌ NH4(+) + 5-amino-6-(5-phospho-D-ribosylamino)uracil  (intracellular)
   Genes: E150_03890 or MetaCyc_GJU4_771_MONOMER

4. 5-amino-6-(5-phosphoribitylamino)uracil:NADP+ 1'-oxidoreductase (MNXR745_i), EC 1.1.1.193
   H(+) + 5-amino-6-(5-phospho-D-ribosylamino)uracil + NADPH ⇌ 5-amino-6-(5-phospho-D-ribitylamino)uracil + NADP(+)  (intracellular)
   Genes: E150_03890 or MetaCyc_GJU4_771_MONOMER

5. R07280 (MNXR4352_i), EC 3.1.3.-
   5-amino-6-(D-ribitylamino)uracil + phosphate ⇌ 5-amino-6-(5-phospho-D-ribitylamino)uracil + H2O  (intracellular)

6. D-ribulose 5-phosphate formate-lyase (L-3,4-dihydroxybutan-2-one 4-phosphate-forming) (MNXR55201_i), EC 4.1.99.12
   H(+) + 1-deoxy-L-glycero-tetrulose 4-phosphate + formate ⇌ D-ribulose 5-phosphate(2-)  (intracellular)
   Genes: E150_03895 or MetaCyc_GJU4_772_MONOMER

7. ATP:riboflavin 5'-phosphotransferase (MNXR55877_i), EC 2.7.1.26
   H(+) + flavin mononucleotide + ADP ⇌ riboflavin + ATP  (intracellular)
   Genes: E150_00490 or MetaCyc_GJU4_97_MONOMER

8. 6,7-Dimethyl-8-(1-D-ribityl)lumazine:6,7-dimethyl-8-(1-D-ribityl)lumazine 2,3-butanediyltransferase (MNXR4584_i), EC 2.5.1.9
   H(+) + riboflavin + 5-amino-6-(D-ribitylamino)uracil ⇌ H(+) + 2 6,7-dimethyl-8-(1-D-ribityl)lumazine  (intracellular)
   Genes: E150_02120 or MetaCyc_GJU4_427_MONOMER

9. 5-amino-6-(D-ribitylamino)uracil butanedionetransferase (MNXR55878_i), EC 2.5.1.78, 2.5.1.9
   H(+) + 6,7-dimethyl-8-(1-D-ribityl)lumazine + 2 H2O + phosphate ⇌ H(+) + 1-deoxy-L-glycero-tetrulose 4-phosphate + 5-amino-6-(D-ribitylamino)uracil  (intracellular)
   Genes: E150_03900 or MetaCyc_GJU4_773_MONOMER

10. CTP:riboflavin 5'-phosphotransferase (MNXR57281_i), EC 2.7.1.161
   H(+) + CDP + flavin mononucleotide ⇌ riboflavin + CTP(3-)  (intracellular)
   Genes: E150_00490